A KEGG organism pathway
Organism: Sulfurimonas diazotrophicus (Prokaryotes > Bacteria > Campylobacterota > Sulfurimonas)
Projected from a reference pathway through KEGG orthologs, so not all of it need apply to this organism.
Only part of this genome's gene assignments is listed here.

[Reaction sequence 1]
(1) D-Fructose 6-phosphate => D-Glucosamine 6-phosphate. L-Glutamine + D-Fructose 6-phosphate <=> L-Glutamate + D-Glucosamine 6-phosphate (R00768, EC 2.6.1.16). Catalysed by glutamine---fructose-6-phosphate transaminase (isomerizing): glmS (WCY31_10945).
(2) D-Glucosamine 6-phosphate => alpha-D-Glucosamine 1-phosphate. alpha-D-Glucosamine 1-phosphate <=> D-Glucosamine 6-phosphate (R02060, EC 5.4.2.10). Catalysed by phosphoglucosamine mutase: glmM (WCY31_01195).
(3) alpha-D-Glucosamine 1-phosphate => N-Acetyl-alpha-D-glucosamine 1-phosphate. Acetyl-CoA + alpha-D-Glucosamine 1-phosphate <=> CoA + N-Acetyl-alpha-D-glucosamine 1-phosphate (R05332, EC 2.3.1.157). Catalysed by bifunctional UDP-N-acetylglucosamine pyrophosphorylase / glucosamine-1-phosphate N-acetyltransferase: glmU (WCY31_05400).
(4) N-Acetyl-alpha-D-glucosamine 1-phosphate => UDP-N-acetyl-alpha-D-glucosamine. UTP + N-Acetyl-alpha-D-glucosamine 1-phosphate <=> Diphosphate + UDP-N-acetyl-alpha-D-glucosamine (R00416, EC 2.7.7.23). Catalysed by bifunctional UDP-N-acetylglucosamine pyrophosphorylase / glucosamine-1-phosphate N-acetyltransferase: glmU.
(5) UDP-N-acetyl-alpha-D-glucosamine => UDP-N-acetyl-3-(1-carboxyvinyl)-D-glucosamine. Phosphoenolpyruvate + UDP-N-acetyl-alpha-D-glucosamine <=> UDP-N-acetyl-3-(1-carboxyvinyl)-D-glucosamine + Orthophosphate (R00660, EC 2.5.1.7). Catalysed by UDP-N-acetylglucosamine 1-carboxyvinyltransferase: murA (WCY31_10140).
(6) UDP-N-acetyl-3-(1-carboxyvinyl)-D-glucosamine => UDP-N-acetylmuramate. UDP-N-acetylmuramate + NAD+ <=> UDP-N-acetyl-3-(1-carboxyvinyl)-D-glucosamine + NADH + H+ (R03191, EC 1.3.1.98). Catalysed by UDP-N-acetylmuramate dehydrogenase: WCY31_00885. Alternatively: UDP-N-acetylmuramate + NADP+ <=> UDP-N-acetyl-3-(1-carboxyvinyl)-D-glucosamine + NADPH + H+ (R03192, EC 1.3.1.98). Catalysed by UDP-N-acetylmuramate dehydrogenase: WCY31_00885.

[Reaction sequence 2]
(1) Sedoheptulose 7-phosphate <=> D-glycero-beta-D-manno-Heptose 7-phosphate (R05645, EC 5.3.1.28). Catalysed by D-sedoheptulose 7-phosphate isomerase: gmhA (WCY31_02735).
(2) D-glycero-beta-D-manno-Heptose 7-phosphate => D-glycero-beta-D-manno-Heptose 1,7-bisphosphate. ATP + D-glycero-beta-D-manno-Heptose 7-phosphate <=> ADP + D-glycero-beta-D-manno-Heptose 1,7-bisphosphate (R05646, EC 2.7.1.167). Catalysed by D-beta-D-heptose 7-phosphate kinase / D-beta-D-heptose 1-phosphate adenosyltransferase: rfaE1 (WCY31_11090).
(3) D-glycero-beta-D-manno-Heptose 1,7-bisphosphate => D-glycero-beta-D-manno-Heptose 1-phosphate. D-glycero-beta-D-manno-Heptose 1,7-bisphosphate + H2O <=> D-glycero-beta-D-manno-Heptose 1-phosphate + Orthophosphate (R05647, EC 3.1.3.82). Catalysed by D-glycero-D-manno-heptose 1,7-bisphosphate phosphatase: gmhB (WCY31_02740), gmhB (WCY31_11305).
(4) D-glycero-beta-D-manno-Heptose 1-phosphate => ADP-D-glycero-beta-D-manno-heptose. ATP + D-glycero-beta-D-manno-Heptose 1-phosphate <=> Diphosphate + ADP-D-glycero-beta-D-manno-heptose (R05644, EC 2.7.7.70). Catalysed by D-beta-D-heptose 7-phosphate kinase / D-beta-D-heptose 1-phosphate adenosyltransferase: rfaE1.
(5) ADP-D-glycero-beta-D-manno-heptose <=> ADP-L-glycero-beta-D-manno-heptose (R05176, EC 5.1.3.20). Catalysed by ADP-L-glycero-D-manno-heptose 6-epimerase: rfaD (WCY31_11095).

[Reaction sequence 3]
(1) D-Glucose 1-phosphate => dTDP-glucose. dTTP + D-Glucose 1-phosphate <=> Diphosphate + dTDP-glucose (R02328, EC 2.7.7.24). Catalysed by glucose-1-phosphate thymidylyltransferase: rfbA (WCY31_11395).
(2) dTDP-glucose => dTDP-4-oxo-6-deoxy-D-glucose. dTDP-glucose <=> dTDP-4-oxo-6-deoxy-D-glucose + H2O (R06513, EC 4.2.1.46). Catalysed by dTDP-glucose 4,6-dehydratase: rfbB (WCY31_11380).
(3) dTDP-4-oxo-6-deoxy-D-glucose <=> dTDP-4-dehydro-beta-L-rhamnose (R06514, EC 5.1.3.13). Catalysed by dTDP-4-dehydrorhamnose 3,5-epimerase: rfbC (WCY31_11390).
(4) dTDP-4-dehydro-beta-L-rhamnose => dTDP-L-rhamnose. dTDP-L-rhamnose + NADP+ <=> dTDP-4-dehydro-beta-L-rhamnose + NADPH + H+ (R02777, EC 1.1.1.133). Catalysed by dTDP-4-dehydrorhamnose reductase: rfbD (WCY31_11385).

[Reaction sequence 4]
(1) alpha-D-Glucose => alpha-D-Glucose 6-phosphate. ATP + alpha-D-Glucose <=> ADP + alpha-D-Glucose 6-phosphate (R01786, EC 2.7.1.2). Catalysed by glucokinase: glk (WCY31_03640).
(2) alpha-D-Glucose 6-phosphate => D-Glucose 1-phosphate. D-Glucose 1-phosphate <=> alpha-D-Glucose 6-phosphate (R00959, EC 5.4.2.2). Catalysed by phosphoglucomutase: pgm (WCY31_00160).
(3) D-Glucose 1-phosphate => UDP-glucose. UTP + D-Glucose 1-phosphate <=> Diphosphate + UDP-glucose (R00289, EC 2.7.7.9). Catalysed by UTP--glucose-1-phosphate uridylyltransferase: galU (WCY31_07855).

[Reaction sequence 5 (genes listed for only part of it)]
(1) D-Ribulose 5-phosphate => D-Arabinose 5-phosphate. Reaction R01530.
(2) D-Arabinose 5-phosphate => 3-Deoxy-D-manno-octulosonate 8-phosphate. 3-Deoxy-D-manno-octulosonate 8-phosphate + Orthophosphate <=> Phosphoenolpyruvate + D-Arabinose 5-phosphate + H2O (R03254, EC 2.5.1.55). Catalysed by 2-dehydro-3-deoxyphosphooctonate aldolase (KDO 8-P synthase): kdsA (WCY31_10450).
(3) 3-Deoxy-D-manno-octulosonate 8-phosphate => 3-Deoxy-D-manno-octulosonate. Reaction R03350.
(4) 3-Deoxy-D-manno-octulosonate => CMP-3-deoxy-D-manno-octulosonate. CTP + 3-Deoxy-D-manno-octulosonate <=> Diphosphate + CMP-3-deoxy-D-manno-octulosonate (R03351, EC 2.7.7.38). Catalysed by 3-deoxy-manno-octulosonate cytidylyltransferase (CMP-KDO synthetase): kdsB (WCY31_10225).

[Reaction sequence 6 (genes listed for only part of it)]
(1) Sedoheptulose 7-phosphate <=> D-glycero-alpha-D-manno-Heptose 7-phosphate (R09769, EC 5.3.1.28). Catalysed by D-sedoheptulose 7-phosphate isomerase: gmhA.
(2) D-glycero-alpha-D-manno-Heptose 7-phosphate => D-glycero-alpha-D-manno-Heptose 1,7-bisphosphate. Reaction R09770.
(3) D-glycero-alpha-D-manno-Heptose 1,7-bisphosphate => D-glycero-alpha-D-manno-Heptose 1-phosphate. D-glycero-alpha-D-manno-Heptose 1,7-bisphosphate + H2O <=> D-glycero-alpha-D-manno-Heptose 1-phosphate + Orthophosphate (R09771, EC 3.1.3.83). Catalysed by D-glycero-D-manno-heptose 1,7-bisphosphate phosphatase: gmhB.
(4) D-glycero-alpha-D-manno-Heptose 1-phosphate => GDP-D-glycero-alpha-D-manno-heptose. Reaction R09772.

[Further reactions]
- UDP-2-acetamido-4-dehydro-2,6-dideoxyglucose => UDP-2-acetamido-4-amino-2,4,6-trideoxy-alpha-D-glucose. UDP-2-acetamido-4-amino-2,4,6-trideoxy-alpha-D-glucose + 2-Oxoglutarate <=> UDP-2-acetamido-4-dehydro-2,6-dideoxyglucose + L-Glutamate (R04529, EC 2.6.1.34). Catalysed by UDP-N-acetylbacillosamine transaminase: WCY31_12065.
- UDP-2,3-diacetamido-2,3-dideoxy-alpha-D-glucuronate <=> UDP-2,3-diacetamido-2,3-dideoxy-alpha-D-mannuronate (R09600, EC 5.1.3.23). Catalysed by UDP-GlcNAc3NAcA epimerase: wecB (WCY31_12095).
- dTDP-4-oxo-6-deoxy-D-glucose => dTDP-4-amino-4,6-dideoxy-D-galactose. dTDP-4-amino-4,6-dideoxy-D-galactose + 2-Oxoglutarate <=> dTDP-4-oxo-6-deoxy-D-glucose + L-Glutamate (R04438, EC 2.6.1.59). Catalysed by dTDP-4-amino-4,6-dideoxygalactose transaminase: rffA (WCY31_11015).

Name of this pathway: Biosynthesis of nucleotide sugars - Sulfurimonas diazotrophicus
KEGG pathway sdiz01250
Class: Pathway map

[Modules complete in this genome]
- CMP-KDO biosynthesis, ribulose-5P => CMP-KDO (M00063)
- ADP-LDmanHep biosynthesis, sedoheptulose-7P => ADP-LDmanHep (M00064)
- UDP-Glc biosynthesis, Glc => UDP-Glc (M00549)
- dTDP-L-Rha biosynthesis, Glc-1P => dTDP-L-Rha (M00793)
- UDP-GlcNAc biosynthesis, prokaryotes, Fru-6P => UDP-GlcNAc (M00909)
- UDP-MurNAc biosynthesis, Fru-6P => UDP-MurNAc (M00995)
